Fatty acid biosynthesis in Actinoplanes sp. (strain ATCC 31044 / CBS 674.73 / SE50/110)
Subsystem of Path2Models BMID000000142393, a genome-scale metabolic model of Actinoplanes sp. (strain ATCC 31044 / CBS 674.73 / SE50/110). It holds 36 reactions and 24 genes.
The model assigns no subsystems; reactions are grouped by the KEGG pathway of their KEGG reaction, so a group may be only a fragment of its pathway. Arrows are two-way because the pipeline did not curate directions.

- H(+) + NADH(2-) + (2E)-Octadecenoyl-[acp] ⇌ Octadecanoyl-[acyl-carrier protein] + NAD(+) in the intracellular. R07765 (EC 1.3.1.93), encoded by ACPL_1918.
- Oleoyl-[acyl-carrier protein] + 2 H2O + an oxidized electron acceptor ⇌ Octadecanoyl-[acyl-carrier protein] + AH2 + dioxygen in the intracellular. Acyl-[acyl-carrier-protein],hydrogen-donor:oxygen oxidoreductase (EC 1.14.19.2), encoded by ACPL_4930.
- H(+) + NADH(2-) + trans-Hexadec-2-enoyl-[acp] ⇌ NAD(+) + palmitoyl-[acyl-carrier protein] in the intracellular. Hexadecanoyl-[acyl-carrier protein]:malonyl-CoA C-acyltransferase(decarboxylating, oxoacyl- and enoyl-reducing) (EC 1.3.1.9, 2.3.1.86), encoded by ACPL_1918.
- CO(2) + 3-Oxostearoyl-[acp] + holo-[acyl-carrier protein] ⇌ carboxyacetyl-[acyl-carrier protein] + palmitoyl-[acyl-carrier protein] in the intracellular. R07762 (EC 2.3.1.179, 2.3.1.199, 2.3.1.41), encoded by ACPL_1522 or ACPL_5028.
- H(+) + trans-Hexadec-2-enoyl-[acp] + NADPH ⇌ NADP(+) + palmitoyl-[acyl-carrier protein] in the intracellular. Hexadecanoyl-[acyl-carrier protein:malonyl-CoA C-acyltransferase(decarboxylating, oxoacyl- and enoyl-reducing and thioester-hydrolysing) (EC 1.3.1.10, 2.3.1.85), encoded by ACPL_1918.
- H(+) + 3-Oxostearoyl-[acp] + NADPH ⇌ 3-Hydroxyoctadecanoyl-[acp] + NADP(+) in the intracellular. R07763 (EC 1.1.1.100), encoded by ACPL_1893 or ACPL_1917 or ACPL_2769 or ACPL_3900 or ACPL_4566 or ACPL_5498 or ACPL_706 or ACPL_7517 or ACPL_7831.
- H(+) + 3-oxopalmitoyl-[acyl-carrier protein] + NADPH ⇌ (3R)-3-Hydroxypalmitoyl-[acyl-carrier protein] + NADP(+) in the intracellular. (3R)-3-Hydroxypalmitoyl-[acyl-carrier-protein]:NADP+ oxidoreductase (EC 1.1.1.100, 2.3.1.85, 2.3.1.86), encoded by ACPL_1893 or ACPL_1917 or ACPL_2769 or ACPL_3900 or ACPL_4566 or ACPL_5498 or ACPL_706 or ACPL_7517 or ACPL_7831.
- H(+) + 3-Oxotetradecanoyl-[acp] + NADPH ⇌ (3R)-3-Hydroxytetradecanoyl-[acyl-carrier protein] + NADP(+) in the intracellular. (3R)-3-Hydroxytetradecanoyl-[acyl-carrier-protein]:NADP+ oxidoreductase (EC 1.1.1.100, 2.3.1.85, 2.3.1.86), encoded by ACPL_1893 or ACPL_1917 or ACPL_2769 or ACPL_3900 or ACPL_4566 or ACPL_5498 or ACPL_706 or ACPL_7517 or ACPL_7831.
- H(+) + 3-Oxododecanoyl-[acp] + NADPH ⇌ (R)-3-Hydroxydodecanoyl-[acp] + NADP(+) in the intracellular. (3R)-3-Hydroxydodecanoyl-[acyl-carrier-protein]:NADP+ oxidoreductase (EC 1.1.1.100, 2.3.1.85, 2.3.1.86), encoded by ACPL_1893 or ACPL_1917 or ACPL_2769 or ACPL_3900 or ACPL_4566 or ACPL_5498 or ACPL_706 or ACPL_7517 or ACPL_7831.
- H(+) + 3-Oxodecanoyl-[acp] + NADPH ⇌ (3R)-3-Hydroxydecanoyl-[acyl-carrier protein] + NADP(+) in the intracellular. (3R)-3-Hydroxydecanoyl-[acyl-carrier-protein]:NADP+ oxidoreductase (EC 1.1.1.100, 2.3.1.85, 2.3.1.86), encoded by ACPL_1893 or ACPL_1917 or ACPL_2769 or ACPL_3900 or ACPL_4566 or ACPL_5498 or ACPL_706 or ACPL_7517 or ACPL_7831.
- H(+) + 3-Oxooctanoyl-[acp] + NADPH ⇌ (3R)-3-Hydroxyoctanoyl-[acyl-carrier protein] + NADP(+) in the intracellular. (3R)-3-Hydroxyoctanoyl-[acyl-carrier-protein]:NADP+ oxidoreductase (EC 1.1.1.100, 2.3.1.85, 2.3.1.86), encoded by ACPL_1893 or ACPL_1917 or ACPL_2769 or ACPL_3900 or ACPL_4566 or ACPL_5498 or ACPL_706 or ACPL_7517 or ACPL_7831.
- H(+) + 3-Oxohexanoyl-[acp] + NADPH ⇌ (R)-3-Hydroxyhexanoyl-[acp] + NADP(+) in the intracellular. (3R)-3-Hydroxyhexanoyl-[acyl-carrier-protein]:NADP+ oxidoreductase (EC 1.1.1.100, 2.3.1.85, 2.3.1.86), encoded by ACPL_1893 or ACPL_1917 or ACPL_2769 or ACPL_3900 or ACPL_4566 or ACPL_5498 or ACPL_706 or ACPL_7517 or ACPL_7831.
- H(+) + acetoacetyl-[acyl-carrier protein] + NADPH ⇌ NADP(+) + (3R)-3-Hydroxybutanoyl-[acyl-carrier protein] in the intracellular. (3R)-3-Hydroxybutanoyl-[acyl-carrier protein]:NADP+ oxidoreductase (EC 1.1.1.100, 2.3.1.85, 2.3.1.86), encoded by ACPL_1893 or ACPL_1917 or ACPL_2769 or ACPL_3900 or ACPL_4566 or ACPL_5498 or ACPL_706 or ACPL_7517 or ACPL_7831.
- H(+) + trans-Tetradec-2-enoyl-[acp] + NADPH ⇌ NADP(+) + myristoyl-[acyl-carrier protein] in the intracellular. Tetradecanoyl-[acyl-carrier protein]:malonyl-CoA C-acyltransferase(decarboxylating, oxoacyl- and enoyl-reducing and thioester-hydrolysing) (EC 1.3.1.10, 2.3.1.85), encoded by ACPL_1918.
- CO(2) + 3-oxopalmitoyl-[acyl-carrier protein] + holo-[acyl-carrier protein] ⇌ carboxyacetyl-[acyl-carrier protein] + myristoyl-[acyl-carrier protein] in the intracellular. Tetradecanoyl-[acyl-carrier protein]:malonyl-[acyl-carrier-protein] C-acyltransferase (decarboxylating) (EC 2.3.1.179, 2.3.1.180, 2.3.1.41, 2.3.1.85, 2.3.1.86), encoded by ACPL_1522 or ACPL_5028.
- acetyl-[acyl-carrier protein] + carboxyacetyl-[acyl-carrier protein] ⇌ acetoacetyl-[acyl-carrier protein] + CO(2) + holo-[acyl-carrier protein] in the intracellular. Acyl-[acyl-carrier-protein]:malonyl-[acyl-carrier-protein] C-acyltransferase (decarboxylating) (EC 2.3.1.179, 2.3.1.180, 2.3.1.41, 2.3.1.85, 2.3.1.86), encoded by ACPL_1524 or ACPL_1987 or ACPL_4732 or ACPL_1522 or ACPL_5028.
- CoA + acetyl-[acyl-carrier protein] ⇌ acetyl-CoA(4-) + holo-[acyl-carrier protein] in the intracellular. acetyl-CoA:[acyl-carrier-protein] S-acetyltransferase (EC 2.3.1.179, 2.3.1.180, 2.3.1.38, 2.3.1.41, 2.3.1.85, 2.3.1.86), encoded by ACPL_1524 or ACPL_1987 or ACPL_4732.
- CO(2) + 3-Oxotetradecanoyl-[acp] + holo-[acyl-carrier protein] ⇌ carboxyacetyl-[acyl-carrier protein] + a dodecanoyl-[acp] in the intracellular. dodecanoyl-[acyl-carrier-protein]:malonyl-[acyl-carrier-protein] C-acyltransferase (decarboxylating) (EC 2.3.1.179, 2.3.1.180, 2.3.1.41, 2.3.1.85, 2.3.1.86), encoded by ACPL_1522 or ACPL_5028.
- H(+) + NADH(2-) + trans-Dodec-2-enoyl-[acp] ⇌ a dodecanoyl-[acp] + NAD(+) in the intracellular. Dodecanoyl-[acyl-carrier protein]:malonyl-CoA C-acyltransferase(decarboxylating, oxoacyl- and enoyl-reducing) (EC 1.3.1.9, 2.3.1.86), encoded by ACPL_1918.
- H(+) + trans-Dodec-2-enoyl-[acp] + NADPH ⇌ NADP(+) + a dodecanoyl-[acp] in the intracellular. Dodecanoyl-[acyl-carrier protein]: malonyl-CoA C-acyltransferase(decarboxylating, oxoacyl- and enoyl-reducing and thioester-hydrolysing) (EC 1.3.1.10, 2.3.1.85), encoded by ACPL_1918.
- H(+) + trans-Dec-2-enoyl-[acp] + NADPH ⇌ decanoyl-[acyl-carrier protein] + NADP(+) in the intracellular. Decanoyl-[acyl-carrier protein]:malonyl-CoA C-acyltransferase(decarboxylating, oxoacyl- and enoyl-reducing and thioester-hydrolysing) (EC 1.3.1.10, 2.3.1.85), encoded by ACPL_1918.
- CO(2) + 3-Oxododecanoyl-[acp] + holo-[acyl-carrier protein] ⇌ decanoyl-[acyl-carrier protein] + carboxyacetyl-[acyl-carrier protein] in the intracellular. Decanoyl-[acyl-carrier protein]:malonyl-[acyl-carrier-protein] C-acyltransferase (decarboxylating) (EC 2.3.1.179, 2.3.1.180, 2.3.1.41, 2.3.1.85, 2.3.1.86), encoded by ACPL_1522 or ACPL_5028.
- H(+) + NADH(2-) + trans-Dec-2-enoyl-[acp] ⇌ decanoyl-[acyl-carrier protein] + NAD(+) in the intracellular. Decanoyl-[acyl-carrier protein]:malonyl-CoA C-acyltransferase(decarboxylating, oxoacyl- and enoyl-reducing) (EC 1.3.1.9, 2.3.1.86), encoded by ACPL_1918.
- H(+) + NADH(2-) + trans-Tetradec-2-enoyl-[acp] ⇌ myristoyl-[acyl-carrier protein] + NAD(+) in the intracellular. Tetradecanoyl-[acyl-carrier protein]:malonyl-CoA C-acyltransferase(decarboxylating, oxoacyl- and enoyl-reducing) (EC 1.3.1.9, 2.3.1.86), encoded by ACPL_1918.
- H(+) + NADH(2-) + trans-Oct-2-enoyl-[acp] ⇌ NAD(+) + octanoyl-[acyl-carrier protein] in the intracellular. Octanoyl-[acyl-carrier protein]:malonyl-CoA C-acyltransferase(decarboxylating, oxoacyl- and enoyl-reducing) (EC 1.3.1.9, 2.3.1.86), encoded by ACPL_1918.
- H(+) + NADH(2-) + trans-Hex-2-enoyl-[acp] ⇌ Hexanoyl-[acp] + NAD(+) in the intracellular. Hexanoyl-[acyl-carrier protein]:malonyl-CoA C-acyltransferase(decarboxylating, oxoacyl- and enoyl-reducing) (EC 1.3.1.9, 2.3.1.86), encoded by ACPL_1918.
- CO(2) + 3-Oxooctanoyl-[acp] + holo-[acyl-carrier protein] ⇌ carboxyacetyl-[acyl-carrier protein] + Hexanoyl-[acp] in the intracellular. hexanoyl-[acyl-carrier protein]:malonyl-[acyl-carrier-protein] C-acyltransferase (decarboxylating) (EC 2.3.1.179, 2.3.1.180, 2.3.1.41, 2.3.1.85, 2.3.1.86), encoded by ACPL_1522 or ACPL_5028.
- H(+) + trans-Hex-2-enoyl-[acp] + NADPH ⇌ Hexanoyl-[acp] + NADP(+) in the intracellular. Hexanoyl-[acyl-carrier protein]:oxoacyl- and enoyl-reducing and thioester-hydrolysing) (EC 1.3.1.10, 2.3.1.85), encoded by ACPL_1918.
- H(+) + trans-Oct-2-enoyl-[acp] + NADPH ⇌ NADP(+) + octanoyl-[acyl-carrier protein] in the intracellular. Octanoyl-[acyl-carrier protein]:malonyl-CoA C-acyltransferase(decarboxylating, oxoacyl- and enoyl-reducing and thioester-hydrolysing) (EC 1.3.1.10, 2.3.1.85), encoded by ACPL_1918.
- H(+) + But-2-enoyl-[acyl-carrier protein] + NADPH ⇌ Butyryl-[acp] + NADP(+) in the intracellular. Butyryl-[acyl-carrier protein]:malonyl-CoA C-acyltransferase(decarboxylating, oxoacyl- and enoyl-reducing and thioester-hydrolysing) (EC 1.3.1.10), encoded by ACPL_1918.
- CO(2) + 3-Oxohexanoyl-[acp] + holo-[acyl-carrier protein] ⇌ carboxyacetyl-[acyl-carrier protein] + Butyryl-[acp] in the intracellular. butyryl-[acyl-carrier protein]:malonyl-[acyl-carrier-protein] C-acyltransferase (decarboxylating) (EC 2.3.1.179, 2.3.1.180, 2.3.1.41, 2.3.1.85, 2.3.1.86), encoded by ACPL_1522 or ACPL_5028.
- H(+) + NADH(2-) + But-2-enoyl-[acyl-carrier protein] ⇌ Butyryl-[acp] + NAD(+) in the intracellular. Butyryl-[acyl-carrier protein]:malonyl-CoA C-acyltransferase(decarboxylating, oxoacyl- and enoyl-reducing) (EC 1.3.1.9, 2.3.1.86), encoded by ACPL_1918.
- CO(2) + 3-Oxodecanoyl-[acp] + holo-[acyl-carrier protein] ⇌ carboxyacetyl-[acyl-carrier protein] + octanoyl-[acyl-carrier protein] in the intracellular. Octanoyl-[acyl-carrier protein]:malonyl-[acyl-carrier-protein] C-acyltransferase (decarboxylating) (EC 2.3.1.179, 2.3.1.180, 2.3.1.41, 2.3.1.85, 2.3.1.86), encoded by ACPL_1522 or ACPL_5028.
- CoA + carboxyacetyl-[acyl-carrier protein] ⇌ malonyl-CoA(5-) + holo-[acyl-carrier protein] in the intracellular. Malonyl-CoA:[acyl-carrier-protein] S-malonyltransferase (EC 2.3.1.0, 2.3.1.39, 2.3.1.85, 2.3.1.86), encoded by ACPL_1525.
- H(+) + malonyl-CoA(5-) + ADP + phosphate ⇌ acetyl-CoA(4-) + ATP + bicarbonate in the intracellular. Acetyl-CoA:carbon-dioxide ligase (ADP-forming) (EC 6.4.1.2), encoded by ACPL_144 or ACPL_7727.
- diphosphate(3-) + AMP + palmitoyl-CoA ⇌ palmitate + CoA + ATP in the intracellular. Palmitate:CoA ligase (AMP-forming) (EC 6.2.1.12, 6.2.1.3), encoded by ACPL_1791 or ACPL_5204 or ACPL_5216 or ACPL_7673 or ACPL_7867.